Organism: Saccharomyces cerevisiae
Category: Metabolite Pathway / Metabolic

## Summary
The biosynthesis of cardiolipin (CL) begins in the endoplasmic reticulum. Glycerone phosphate interacts with an NADPH resulting in the release of NADP and glycerol 3-phosphate. Glycerol 3-phosphate reacts with glycerol-3-phosphate O-acyltransferase resulting in the release of 1-acyl-sn-glycerol 3-phosphate (lysophosphatidic acid or LysoPA). The resulting compound reacts with an acyl-CoA via lysophosphatidate acyltransferase, resulting in the release of a phosphatidic acid (PA or 1,2-diacyl-sn-glycerol 3-phosphate). Phosphatidic acid is transported to the mitochondrial outer membrane. Once in, it gets transported into the mitochondrial inner membrane. The phosphatidic acid reacts with cytidine triphosphate through a phosphatidate cytidyltransferase resulting in the release of a CDP-diacylglycerol (CDP-DG). The resulting compound reacts with a glycerol 3-phosphate through a CDP-diacylglycerol-glycerol-3-phosphate 3-phosphatidyltransferase resulting in the release of cytidine monophosphate and phosphatidylglycerophosphate (PGP). PGP reacts with phosphatidylglycerophosphatase GEP4 resulting in the release of phosphatidylglycerol (PG). PG reacts with a CDP-DG through a cardiolipin synthase resulting in the release of CL and cytidine monophosphate. Cardiolipin remodelling begins with the removal of an acyl chain to form 1-monolysocardiolipin (1-MLCL) via the lipase Cld1p. This is followed by the enzyme Taz1p transferring an acyl chain from a phospholipid (e.g. phosphatidylcholine) to reform cardiolipin.

## Proteins
Glycerol-3-phosphate O-acyltransferase 2 (GPT2, P36148); Glycerol-3-phosphate O-acyltransferase 1 (SCT1, P32784); acyl-CoA:lyso-phospholipid acyltransferase (ALE1, Q08548); Probable 1-acyl-sn-glycerol-3-phosphate acyltransferase (SLC1, P33333); Lipase 4 (TGL4, P36165); Lysophosphatidic acid:oleoyl-CoA acyltransferase 1 (LOA1, Q06508); Lipase 5 (TGL5, Q12043); CDP-diacylglycerol--glycerol-3-phosphate 3-phosphatidyltransferase (PGS1, P25578); Phosphatidate cytidylyltransferase, mitochondrial (TAM41, P53230); Phosphatidylglycerophosphatase GEP4, mitochondrial (GEP4, P38812); Protein UPS1, mitochondrial (UPS1, Q05776); Mitochondrial distribution and morphology protein 34 (MDM34, P53083); Phosphatidate cytidylyltransferase (CDS1, P38221); Mitochondrial distribution and morphology protein 35 (MDM35, O60200); Maintenance of mitochondrial morphology protein 1 (MMM1, P41800); Mitochondrial distribution and morphology protein 10 (MDM10, P18409); Mitochondrial distribution and morphology protein 12 (MDM12, Q92328); Cardiolipin synthase (CMP-forming) (CRD1, Q07560); lipase Cldp1 (CENPK1137D_3078, N1P9W4); transacylase Taz1p (CENPK1137D_1833, N1NWI7)

## Metabolites
(2E)-Hexadecenoyl-CoA; 1-MLCL(0:0/12:0/14:0/18:0); 1-palmitoylglycerol 3-phosphate; 2-MLCL(12:0/14:0/18:0/0:0); CDP-DG(12:0/14:0); CDP-DG(16:0/16:0); CL(12:0/14:0/18:0/22:1(11Z)); Coenzyme A; Cytidine monophosphate; Cytidine triphosphate; Glycerol 3-phosphate; Glycerone phosphate; Hydrogen Ion; NADP; NADPH; PA(12:0/14:0); PG(16:0/16:0); PGP(16:0/16:0); Palmityl-CoA; Phosphate; Pyrophosphate; Water

## Reactions and transport
1. Hydrogen Ion + Glycerone phosphate + NADPH => NADP + Glycerol 3-phosphate
2. (2E)-Hexadecenoyl-CoA + Glycerol 3-phosphate => Coenzyme A + 1-palmitoylglycerol 3-phosphate; catalyst: Glycerol-3-phosphate O-acyltransferase (GPT2, SCT1)
3. Palmityl-CoA + 1-palmitoylglycerol 3-phosphate => Coenzyme A + PA(12:0/14:0); catalyst: oleoyl-CoA: lysophosphatidate acyltransferase (LOA1, ALE1, TGL4, SLC1, TGL5)
4. Transport: PA(12:0/14:0) [Mitochondrial Outer Membrane] => PA(12:0/14:0) [Inner Membrane]; transporter: Ups1/Mdm35p heterodimer (UPS1, MDM35)
5. Transport: PA(12:0/14:0) [Endoplasmic Reticulum] => PA(12:0/14:0) [Mitochondrial Outer Membrane]; transporter: ERMES COMPLEX (MMM1, MDM12, MDM10, MDM34)
6. Cytidine triphosphate + Hydrogen Ion + PA(12:0/14:0) => CDP-DG(12:0/14:0) + Pyrophosphate; catalyst: Phosphatidate cytidylyltransferase (CDS1, TAM41); EC 2.7.7.41
7. CDP-DG(12:0/14:0) + Glycerol 3-phosphate => Cytidine monophosphate + PGP(16:0/16:0) + Hydrogen Ion; catalyst: CDP-diacylglycerol--glycerol-3-phosphate 3-phosphatidyltransferase (PGS1); EC 2.7.8.5
8. Water + PGP(16:0/16:0) => PG(16:0/16:0) + Phosphate; catalyst: Phosphatidylglycerophosphatase GEP4, mitochondrial (GEP4); EC 3.1.3.27
9. PG(16:0/16:0) + CDP-DG(16:0/16:0) => Cytidine monophosphate + CL(12:0/14:0/18:0/22:1(11Z)) + Hydrogen Ion; catalyst: Cardiolipin synthase (CMP-forming) (CRD1); EC 2.7.8.41
10. CL(12:0/14:0/18:0/22:1(11Z)) => CL(12:0/14:0/18:0/22:1(11Z)) (the change is not specified)
11. CL(12:0/14:0/18:0/22:1(11Z)) => 1-MLCL(0:0/12:0/14:0/18:0); catalyst: lipase Cldp1 (CENPK1137D_3078)
12. 1-MLCL(0:0/12:0/14:0/18:0) => 2-MLCL(12:0/14:0/18:0/0:0)
13. 2-MLCL(12:0/14:0/18:0/0:0) => 2-MLCL(12:0/14:0/18:0/0:0) (the change is not specified)
14. 2-MLCL(12:0/14:0/18:0/0:0) => CL(12:0/14:0/18:0/22:1(11Z)); catalyst: transacylase Taz1p (CENPK1137D_1833)

## References
PMID 8196651, PMID 7961476, PMID 15210723, PMID 7476212, PMID 8789261, PMID 9169874, PMID 11544256, PMID 8196765, PMID 24374639, PMID 7608137, PMID 1332308, PMID 8972579, PMID 8203164

Pathway: Cardiolipin Biosynthesis CL(12:0/14:0/18:0/22:1(11Z)) (SMP0005461, PW006259)